BiGGr 562_16323, a genome-scale metabolic model of Escherichia coli (genome 562.16323): subsystems with one or two reactions
The model file names no subsystems; reactions are grouped by the subsystem or pathway that their identifiers have in BiGG, VMH, KEGG or MetaCyc, so a group may be only a fragment of its pathway.

Inorganic polyphosphates metabolism
1. inorganic diphosphatase
   H2O + diphosphate(3-) => hydron + 2 phosphate  (cytosol)
   Genes: BPCIENNM_01241 or BPCIENNM_01512 or BPCIENNM_04578

Vitamins & Cofactor Biosynthesis
1. malate dehydrogenase, EC 1.1.1.299, 1.1.1.37
   (S)-malate(2-) + NAD(1-) <=> hydron + NADH(2-) + oxaloacetate(2-)  (cytosol)
   Genes: BPCIENNM_00627

Nicotinate and nicotinamide metabolism
1. NAD diphosphatase, EC 3.6.1.22, 3.6.1.9
   H2O + NAD(1-) => adenosine 5'-monophosphate(2-) + 2 hydron + NMN(-)  (cytosol)
   Genes: BPCIENNM_04886 or BPCIENNM_01600

Cell Wall/Membrane/Envelope Metabolism
1. UDP-N-acetylglucosamine 1-carboxyvinyltransferase
   phosphonatoenolpyruvate + UDP-N-acetyl-alpha-D-glucosamine(2-) => phosphate + UDP-N-acetyl-3-O-(1-carboxylatovinyl)-alpha-D-glucosamine(3-)  (cytosol)
   Genes: BPCIENNM_00668

Folate biosynthesis
1. 6-hydroxymethyl-dihydropterin pyrophosphokinase
   2-amino-6-(hydroxymethyl)-7,8-dihydropteridin-4-ol + ATP(4-) => (2-amino-4-hydroxy-7,8-dihydropteridin-6-yl)methyl diphosphate(3-) + adenosine 5'-monophosphate(2-) + hydron  (cytosol)
   Genes: BPCIENNM_04225

Nucleotides and nucleic acids
1. uricase, EC 1.7.3.3
   2 H2O + dioxygen + 7H-purine-2,6,8-triol => 1-(5-hydroxy-2-oxo-2,3-dihydroimidazol-4-yl)urea + CO2 + hydrogen peroxide  (cytosol)

Carbohydrate Metabolism
1. Phosphofructokinase
   ATP(4-) + D-tagatopyranose 1-phosphate(2-) => ADP(3-) + hydron + D-tagatofuranose 1,6-bisphosphate(4-)  (cytosol)
   Genes: BPCIENNM_00292

Pyrimidine metabolism
1. aspartate carbamoyltransferase, EC 2.1.3.2
   L-aspartate(1-) + carbamoyl phosphate(2-) => N-carbamoyl-L-aspartate(2-) + hydron + phosphate  (cytosol)
   Genes: (BPCIENNM_04561 and BPCIENNM_04560) or BPCIENNM_04560

Amino Acid Metabolism
1. threonine synthase
   H2O + O-phosphonato-L-homoserine(2-) => phosphate + L-threonine zwitterion  (cytosol)
   Genes: BPCIENNM_04361
2. histidinol-phosphatase
   H2O + L-histidinol phosphate(1-) => L-histidinol(1+) + phosphate  (cytosol)
   Genes: BPCIENNM_02054

Glycine, serine and threonine metabolism
1. betaine-aldehyde dehydrogenase, EC 1.2.1.8
   betaine aldehyde + H2O + NAD(1-) => glycine betaine + 2 hydron + NADH(2-)  (cytosol)
   Genes: BPCIENNM_04044

Alternate Carbon and Nitrogen source, Amines and Polyamines Metabolism
1. betaine-aldehyde dehydrogenase, EC 1.2.1.8
   betaine aldehyde + H2O + NADP(3-) => glycine betaine + 2 hydron + NADPH(4-)  (cytosol)
   Genes: BPCIENNM_04044

Galactose metabolism
1. a-galactosidase (melibiose), EC 3.2.1.20, 3.2.1.22
   H2O + melibiose => alpha-D-galactose + D-glucopyranose  (cytosol)
   Genes: BPCIENNM_04700

Amino acids and related molecules
1. phosphoribosyl-AMP cyclohydrolase, EC 3.5.4.19
   H2O + 1-(5-phosphonato-beta-D-ribosyl)-5'-AMP(4-) => 1-(5-phospho-beta-D-ribosyl)-5-[(5-phospho-beta-D-ribosylamino)methylideneamino]imidazole-4-carboxamide(4-)  (cytosol)
   Genes: BPCIENNM_02050

ROS Detoxification
1. catalase, EC 1.11.1.21, 1.11.1.6
   2 hydrogen peroxide => 2 H2O + dioxygen  (cytosol)
   Genes: BPCIENNM_02429 or BPCIENNM_00323

Other Amino Acid Metabolism
1. choline dehydrogenase, EC 1.1.1, 1.1.1.1
   choline + NAD(1-) => betaine aldehyde + hydron + NADH(2-)  (cytosol)
   Genes: BPCIENNM_04045

Carbohydrates and related molecules
1. gluconokinase, EC 2.7.1.12
   ATP(4-) + D-gluconate => 6-phosphonatooxy-D-gluconate + ADP(3-) + hydron  (cytosol)
   Genes: BPCIENNM_00437 or BPCIENNM_04539
2. tartronate semialdehyde reductase, EC 1.1.1, 1.1.1.60
   2-hydroxy-3-oxopropanoate + hydron + NADH(2-) <=> D-glycerate + NAD(1-)  (cytosol)
   Genes: BPCIENNM_03844 or BPCIENNM_00734

Alternate Carbon
1. Trans-aconitate methyltransferase, EC 2.1.1.144
   trans-aconitate(3-) + (S)-S-adenosyl-L-methionine => (2E)-3-(methoxycarbonyl)pent-2-enedioate(2-) + S-adenosyl-L-homocysteine zwitterion  (cytosol)
   Genes: BPCIENNM_02625
2. aconitate isomerase (spontaneous), EC 5.3.3.7
   trans-aconitate(3-) <=> cis-aconitate(3-)  (cytosol)
   Genes: none (spontaneous)

Biomass and maintenance functions
1. ATP maintenance requirement, EC 3.6.1.15, 3.6.1.3, 3.6.1.5
   ATP(4-) + H2O => ADP(3-) + hydron + phosphate  (cytosol)

Benzoate degradation
1. 3-oxoadipyl-CoA thiolase, EC 2.3.1.16, 2.3.1.174
   coenzyme A(4-) + 3-oxoadipyl-CoA(5-) => acetyl-CoA(4-) + succinyl-CoA(5-)  (cytosol)
   Genes: BPCIENNM_02748

Glutathione metabolism
1. glutathione peridoxase, EC 1.11.1.9
   2 glutathionate(1-) + hydrogen peroxide => glutathione disulfide(2-) + 2 H2O  (cytosol)
   Genes: BPCIENNM_02451

Vitamin B6 metabolism
1. Pyridoxine:NADP+4-oxidoreductase, EC 1.1.1.65
   NADP(3-) + pyridoxine => hydron + NADPH(4-) + pyridoxal  (cytosol)
   Genes: BPCIENNM_02742